Organism: Mus musculus
Category: Metabolite Pathway / Metabolic
Propagated by homology from SMP0034704

Summary:
A triglyceride (TG, triacylglycerol, TAG, or triacylglyceride) is an ester derived from glycerol and three fatty acids. Triglycerides are the main constituents of body fat in humans and other animals, as well as vegetable fat. They are also present in the blood to enable the bidirectional transference of adipose fat and blood glucose from the liver, and are a major component of human skin oils (Wikipedia). De novo biosynthesis of triglycerides is also known as the phosphatidic acid pathway, and it is mainly associated with the liver and adipose tissue. All membrane-localized enzymes are coloured dark green in the image. First, dihydroxyacetone phosphate (or glycerone phosphate) from glycolysis is used by the cytosolic enzyme glycerol-3-phosphate dehydrogenase [NAD(+)] to synthesize sn-glycerol 3-phosphate. Second, the mitochondrial outer membrane enzyme glycerol-3-phosphate acyltransferase esterifies an acyl-group to the sn-1 position of sn-glycerol 3-phosphate to form 1-acyl-sn-glycerol 3-phosphate (lysophosphatidic acid or LPA). The next three steps are localized to the endoplasmic reticulum membrane. The enzyme 1-acyl-sn-glycerol-3-phosphate acyltransferase converts LPA into phosphatidic acid (1,2-diacyl-sn-glycerol 3-phosphate) by esterifying an acyl-group to the sn-2 position of the glycerol backbone. Next, magnesium-dependent phosphatidate phosphatase catalyzes the conversion of phosphatidic acid into diacylglycerol. Last, the enzyme diacylglycerol O-acyltransferase synthesizes triacylglycerol from diacylglycerol and a fatty acyl-CoA.

Reactions:
1. NADH + Dihydroxyacetone phosphate + Hydrogen Ion => NAD + Glycerol 3-phosphate; catalysed by Glycerol-3-phosphate dehydrogenase [NAD(+)], cytoplasmic (Gpd1)
2. Eicosadienoyl-CoA + Glycerol 3-phosphate => Coenzyme A + LPA(20:2(11Z,14Z)/0:0); catalysed by Glycerol-3-phosphate acyltransferase 1, mitochondrial (Gpam)
3. Transport: LPA(20:2(11Z,14Z)/0:0) [Mitochondrial Outer Membrane] => LPA(20:2(11Z,14Z)/0:0) [Endoplasmic Reticulum Membrane]
4. Dihomo-gamma-Linolenoyl-CoA + LPA(20:2(11Z,14Z)/0:0) => Coenzyme A + PA(20:2(11Z,14Z)/20:3(8Z,11Z,14Z)); catalysed by 1-acyl-sn-glycerol-3-phosphate acyltransferase beta (Agpat2)
5. Water + PA(20:2(11Z,14Z)/20:3(8Z,11Z,14Z)) => DG(20:2(11Z,14Z)/20:3(8Z,11Z,14Z)/0:0) + Phosphate; catalysed by Phosphatidate phosphatase LPIN1 (Lpin1)
6. Arachidonyl-CoA + DG(20:2(11Z,14Z)/20:3(8Z,11Z,14Z)/0:0) => Coenzyme A + TG(20:2(11Z,14Z)/20:3(8Z,11Z,14Z)/20:4(5Z,8Z,11Z,14Z)); catalysed by Diacylglycerol O-acyltransferase 1 (Dgat1)

Linked pathways:
Glycolysis via Dihydroxyacetone phosphate

Proteins:
Diacylglycerol O-acyltransferase 1 (Dgat1, Q9Z2A7); Glycerol-3-phosphate acyltransferase 1, mitochondrial (Gpam, Q61586); Phosphatidate phosphatase LPIN1 (Lpin1, Q91ZP3); 1-acyl-sn-glycerol-3-phosphate acyltransferase beta (Agpat2, Q8K3K7); Glycerol-3-phosphate dehydrogenase [NAD(+)], cytoplasmic (Gpd1, P13707)

Metabolites:
Arachidonyl-CoA; Coenzyme A; DG(20:2(11Z,14Z)/20:3(8Z,11Z,14Z)/0:0); Dihomo-gamma-Linolenoyl-CoA; Dihydroxyacetone phosphate; Eicosadienoyl-CoA; Glycerol 3-phosphate; Hydrogen Ion; LPA(20:2(11Z,14Z)/0:0); NAD; NADH; PA(20:2(11Z,14Z)/20:3(8Z,11Z,14Z)); Phosphate; TG(20:2(11Z,14Z)/20:3(8Z,11Z,14Z)/20:4(5Z,8Z,11Z,14Z)); Water

References:
PMID 8944226, PMID 3027100, PMID 3755721, PMID 3015943, PMID 11792863, PMID 11138012, PMID 16141072

Pathway: De Novo Triacylglycerol Biosynthesis TG(20:2(11Z,14Z)/20:3(8Z,11Z,14Z)/20:4(5Z,8Z,11Z,14Z)) (SMP0067754, PW068764)